AGORA2 Pediococcus acidilactici DSM 20284: genome-scale metabolic model of Pediococcus acidilactici DSM 20284 (version 2.01)
AGORA2 reconstructs the metabolism of human-associated microbes: drafts from KBase/ModelSEED refined with the DEMETER pipeline (Heinken et al. 2023, PMID 36658342).

The model has 873 reactions, 812 metabolites and 605 genes. Metabolites by compartment: cytoplasm 714, extracellular 98.
Reactions are grouped by the subsystem they have in other AGORA2 strains.

Subsystems (reactions, genes):
- Transport, extracellular: 107, 100
- Exchange/demand reaction: 107, 117
- Fatty acid synthesis: 104, 9
- Glycerophospholipid metabolism: 98, 16
- Cell wall biosynthesis: 64, 26
- Nucleotide interconversion: 61, 35
- Glycolysis/gluconeogenesis: 30, 37
- Pyrimidine synthesis: 23, 18
- Pentose phosphate pathway: 23, 26
- Folate metabolism: 18, 14
- Peptide metabolism: 18, 2
- Pyruvate metabolism: 14, 20
- Aminosugar metabolism: 13, 17
- Purine synthesis: 11, 12
- Purine catabolism: 10, 11
- Pentose and glucuronate interconversions: 9, 13
- CoA synthesis: 9, 7
- Fructose and mannose metabolism: 9, 10
- Thiamine metabolism: 9, 17
- Fatty acid oxidation: 8, 5
- Arginine and proline metabolism: 8, 9
- Alanine and aspartate metabolism: 8, 10
- Galactose metabolism: 8, 11
- NAD metabolism: 8, 6
- Starch and sucrose metabolism: 6, 6
- Pyrimidine catabolism: 6, 4
- Butanoate metabolism: 5, 7
- Methionine and cysteine metabolism: 5, 4
- Glycine, serine, alanine, and threonine metabolism: 5, 3
- Squalene and cholesterol synthesis: 5, 5
- Nucleotide salvage pathway: 4, 4
- Respiration: 4, 10
- Drug metabolism: 4, 2
- Citric acid cycle: 4, 5
- Cholesterol metabolism: 3, 1
- Vitamin B2 metabolism: 3, 4
- Inositol phosphate metabolism: 3, 1
- Glyoxylate and dicarboxylate metabolism: 3, 2
- Benzoate degradation: 2, 2
- Valine, leucine, and isoleucine metabolism: 2, 2
- Terpenoid backbone biosynthesis: 2, 2
- Urea cycle: 2, 1
- Glutamate metabolism: 2, 2
- Phenylalanine metabolism: 2, 2
- Unassigned: 2, 3
- Vitamin B6 metabolism: 2, 1
- Propanoate metabolism: 2, 3
- ROS detoxification: 2, 4
- Tryptophan metabolism: 1, 1
- Glutathione metabolism: 1, 2
- Biotin metabolism: 1, 4
- Lysine metabolism: 1, 1
- Heparan sulfate degradation: 1, 2
- tRNA Charging: 1, 1
- Tetrahydrobiopterin metabolism: 1, 1
- Biosynthesis of siderophore group nonribosomal peptides: 1, 1
- Oxidative phosphorylation: 1, 1
- Lipoate metabolism: 1, 1
- Vitamin B12 metabolism: 1, 1
- Nucleotide sugar metabolism: 1, 1
- Others: 1, 1
- Sulfur metabolism: 1, 3
- Tyrosine metabolism: 1, 2
- Reactions with no subsystem: 1, 0

Biomass reaction biomass525: 0.0078094 acyl carrier protein + 0.092476 Peptidoglycan polymer (n subunits) + 0.50006 L-alanine + 0.0078094 S-Adenosyl-L-methionine + 0.28827 L-arginine + 0.23468 L-asparagine + 0.23468 L-aspartate + 40.1701 ATP + 0.0078094 calcium(2+) + 0.0078094 Chloride + 0.0078094 Coenzyme A + 0.0078094 Co2+ + 0.12988 CTP + 0.0078094 Cu2+ + 0.08898 L-cysteine + 0.011747 dATP + 0.011747 dCTP + 0.011747 dGTP + DNA replication + 0.011747 dTTP + 0.0078094 Flavin adenine dinucleotide oxidized + 0.0078094 Fe2+ + 0.0078094 Fe3+ + 0.25601 L-glutamine + 0.25601 L-glutamate + 0.5958 Glycine + 0.001806 glycerol teichoic acid (n=45), linked, unsubstituted + 0.001806 glycerol teichoic acid (n=45), linked, D-ala substituted + 0.001806 glycerol teichoic acid (n=45), linked, glucose substituted + 0.2091 GTP + 34.7965 Water + 0.092623 L-histidine + 0.28255 L-isoleucine + 0.0078094 potassium + 0.43866 L-leucine + 0.33355 L-lysine + 0.14934 L-methionine + 0.0078094 magnesium + 0.0078094 Mn2+ + 0.0078094 Nicotinamide adenine dinucleotide + 0.0078094 Nicotinamide adenine dinucleotide phosphate + 0.18056 L-phenylalanine + 0.21543 L-proline + Protein biosynthesis + 0.0078094 Pyridoxal 5-phosphate + 0.0078094 Riboflavin + RNA transcription + 0.2097 L-serine + 0.0078094 sulfate + 0.001885 minor teichoic acid (acetylgalactosamine glucose phosphate, n=30) + 0.24665 L-threonine + 0.055157 L-tryptophan + 0.13425 L-tyrosine + 0.092476 Undecaprenyl diphosphate + 0.14027 UTP + 0.4116 L-valine + 0.0078094 Zinc => 0.092476 Peptidoglycan polymer (n-1 subunits) + 40 ADP + 0.0078094 apoprotein + Produced biomass + 40 proton + 39.9922 hydrogenphosphate + 0.6024 Diphosphate